Organism: Rattus norvegicus
Category: Metabolic

Summary:
A triglyceride (TG, triacylglycerol, TAG, or triacylglyceride) is an ester derived from glycerol and three fatty acids. Triglycerides are the main constituents of body fat in humans and other animals, as well as vegetable fat. They are also present in the blood to enable the bidirectional transference of adipose fat and blood glucose from the liver, and are a major component of human skin oils (Wikipedia). De novo biosynthesis of triglycerides is also known as the phosphatidic acid pathway, and it is mainly associated with the liver and adipose tissue. All membrane-localized enzymes are coloured dark green in the image. First, dihydroxyacetone phosphate (or glycerone phosphate) from glycolysis is used by the cytosolic enzyme glycerol-3-phosphate dehydrogenase [NAD(+)] to synthesize sn-glycerol 3-phosphate. Second, the mitochondrial outer membrane enzyme glycerol-3-phosphate acyltransferase esterifies an acyl-group to the sn-1 position of sn-glycerol 3-phosphate to form 1-acyl-sn-glycerol 3-phosphate (lysophosphatidic acid or LPA). The next three steps are localized to the endoplasmic reticulum membrane. The enzyme 1-acyl-sn-glycerol-3-phosphate acyltransferase converts LPA into phosphatidic acid (1,2-diacyl-sn-glycerol 3-phosphate) by esterifying an acyl-group to the sn-2 position of the glycerol backbone. Next, magnesium-dependent phosphatidate phosphatase catalyzes the conversion of phosphatidic acid into diacylglycerol. Last, the enzyme diacylglycerol O-acyltransferase synthesizes triacylglycerol from diacylglycerol and a fatty acyl-CoA.

Reactions and transport:
1. NADH + Dihydroxyacetone phosphate + Hydrogen Ion => NAD + Glycerol 3-phosphate; enzyme: Glycerol-3-phosphate dehydrogenase [NAD(+)], cytoplasmic (Gpd1l)
2. Eicosanoyl-CoA + Glycerol 3-phosphate => Coenzyme A + LPA(20:0/0:0); enzyme: Glycerol-3-phosphate acyltransferase 2, mitochondrial (Gpat2)
3. Transport: LPA(20:0/0:0) [Mitochondrial Outer Membrane] => LPA(20:0/0:0) [Endoplasmic Reticulum Membrane]
4. LPA(20:0/0:0) + Heneicosanoyl-CoA => Coenzyme A + PA(20:0/21:0); enzyme: 1-acylglycerol-3-phosphate O-acyltransferase 1
5. Water + PA(20:0/21:0) => DG(20:0/21:0/0:0) + Phosphate; enzyme: Lipin 2
6. Isopentadecanoyl-CoA + DG(20:0/21:0/0:0) => Coenzyme A + TG(20:0/21:0/i-15:0); enzyme: Diacylglycerol O-acyltransferase (Dgat1)

Linked pathways:
Glycolysis via Dihydroxyacetone phosphate

Proteins:
Glycerol-3-phosphate dehydrogenase [NAD(+)] (Gpd1l, D3ZAP9); Glycerol-3-phosphate acyltransferase 2, mitochondrial (Gpat2, D3ZI76); 1-acylglycerol-3-phosphate O-acyltransferase 1; Lipin 2; Diacylglycerol O-acyltransferase 1 (Dgat1, Q9ERM3)

Metabolites:
Coenzyme A; DG(20:0/21:0/0:0); Dihydroxyacetone phosphate; Eicosanoyl-CoA; Glycerol 3-phosphate; Heneicosanoyl-CoA; Hydrogen Ion; Isopentadecanoyl-CoA; LPA(20:0/0:0); NAD; NADH; PA(20:0/21:0); Phosphate; TG(20:0/21:0/i-15:0); Water

Pathway: De Novo Triacylglycerol Biosynthesis TG(20:0/21:0/i-15:0) (SMP0105533, PW106574)